Metabolic pathways - Ruficoccus sp. ZRK36 (part 2 of 4)
KEGG pathway rufi01100
Organism: Ruficoccus sp. ZRK36 (Prokaryotes > Bacteria > Verrucomicrobiota > Ruficoccus)
Genes are placed on KEGG's reference pathway by orthology. The organism may not use every step.
Only part of this genome's gene assignments is listed here.

Pyruvate oxidation, pyruvate => acetyl-CoA (module M00307, complete in this genome):
Step 2: 2-(alpha-Hydroxyethyl)thiamine diphosphate + Enzyme N6-(lipoyl)lysine <=> [Dihydrolipoyllysine-residue acetyltransferase] S-acetyldihydrolipoyllysine + Thiamin diphosphate (R03270, EC 1.2.4.1). Catalysed by pyruvate dehydrogenase E1 component subunit alpha: pdhA; pyruvate dehydrogenase E1 component subunit beta: K0V07_03480.
Step 3: [Dihydrolipoyllysine-residue acetyltransferase] S-acetyldihydrolipoyllysine => Acetyl-CoA + Enzyme N6-(dihydrolipoyl)lysine. Acetyl-CoA + Enzyme N6-(dihydrolipoyl)lysine <=> CoA + [Dihydrolipoyllysine-residue acetyltransferase] S-acetyldihydrolipoyllysine (R02569, EC 2.3.1.12). Catalysed by pyruvate dehydrogenase E2 component (dihydrolipoyllysine-residue acetyltransferase): K0V07_03485.
- Alternative to steps 1-3: Pyruvate <=> Acetyl-CoA. Pyruvate + CoA + NAD+ <=> Acetyl-CoA + CO2 + NADH + H+ (R00209, EC 1.2.1.104). Catalysed by pyruvate dehydrogenase E1 component subunit alpha: pdhA; pyruvate dehydrogenase E1 component subunit beta: K0V07_03480; dihydrolipoyl dehydrogenase: lpdA; pyruvate dehydrogenase E2 component (dihydrolipoyllysine-residue acetyltransferase): K0V07_03485. Alternatively: 2 Reduced ferredoxin + Acetyl-CoA + CO2 + 2 H+ <=> 2 Oxidized ferredoxin + Pyruvate + CoA (R01196, EC 1.2.7.1). Catalysed by pyruvate-ferredoxin/flavodoxin oxidoreductase: nifJ (K0V07_00715), nifJ (K0V07_13850). Alternatively: Pyruvate + CoA + Oxidized flavodoxin <=> Acetyl-CoA + CO2 + Reduced flavodoxin (R10866, EC 1.2.8.1). Catalysed by pyruvate-ferredoxin/flavodoxin oxidoreductase: nifJ.
Step 4: Enzyme N6-(dihydrolipoyl)lysine <=> Enzyme N6-(lipoyl)lysine. Reaction R07618 (lpdA), as in step 6 of module M00009.

Lipoic acid biosynthesis, plants and bacteria, octanoyl-ACP => dihydrolipoyl-E2/H (module M00881, complete in this genome):
Step 1: Octanoyl-[acp] <=> [Lipoyl-carrier protein E2]-N6-octanoyl-L-lysine. Octanoyl-[acp] + Lipoyl-carrier protein E2 <=> [Lipoyl-carrier protein E2]-N6-octanoyl-L-lysine + Acyl-carrier protein (R12427, EC 2.3.1.181). Catalysed by lipoyl(octanoyl) transferase: lipB (K0V07_00080).
Step 2: [Lipoyl-carrier protein E2]-N6-octanoyl-L-lysine <=> Enzyme N6-(dihydrolipoyl)lysine. [Lipoyl-carrier protein E2]-N6-octanoyl-L-lysine + [Fe-S] cluster scaffold protein carrying a [4Fe-4S]2+ cluster + 2 S-Adenosyl-L-methionine + 2 Reduced [2Fe-2S] ferredoxin + 8 H+ <=> Enzyme N6-(dihydrolipoyl)lysine + [Fe-S] cluster scaffold protein + 2 Hydrogen sulfide + 4 Fe2+ + 2 L-Methionine + 2 5'-Deoxyadenosine + 2 Oxidized [2Fe-2S] ferredoxin (R12423, EC 2.8.1.8). Catalysed by lipoyl synthase: lipA (K0V07_00085).
Step 3: From the substrate of step 1: Octanoyl-[acp] <=> [Glycine cleavage system H]-N6-octanoyl-L-lysine. Octanoyl-[acp] + Glycine cleavage system H <=> [Glycine cleavage system H]-N6-octanoyl-L-lysine + Acyl-carrier protein (R12428, EC 2.3.1.181). Catalysed by lipoyl(octanoyl) transferase: lipB; lipoyl(octanoyl) transferase: K0V07_04915.
Step 4: [Glycine cleavage system H]-N6-octanoyl-L-lysine <=> Dihydrolipoylprotein. [Glycine cleavage system H]-N6-octanoyl-L-lysine + [Fe-S] cluster scaffold protein carrying a [4Fe-4S]2+ cluster + 2 S-Adenosyl-L-methionine + 2 Reduced [2Fe-2S] ferredoxin + 8 H+ <=> Dihydrolipoylprotein + [Fe-S] cluster scaffold protein + 2 Hydrogen sulfide + 4 Fe2+ + 2 L-Methionine + 2 5'-Deoxyadenosine + 2 Oxidized [2Fe-2S] ferredoxin (R12424, EC 2.8.1.8). Catalysed by lipoyl synthase: lipA.

Adenine ribonucleotide biosynthesis, IMP => ADP,ATP (module M00049, complete in this genome):
Step 1: IMP <=> N6-(1,2-Dicarboxyethyl)-AMP. Reaction R01135.
Step 2: N6-(1,2-Dicarboxyethyl)-AMP <=> AMP. N6-(1,2-Dicarboxyethyl)-AMP <=> Fumarate + AMP (R01083, EC 4.3.2.2). Catalysed by adenylosuccinate lyase: purB.
Step 3: AMP <=> ADP. ATP + AMP <=> 2 ADP (R00127, EC 2.7.4.3). Catalysed by adenylate kinase: K0V07_06310.
Step 4: ADP <=> ATP. ATP + NDP <=> ADP + Nucleoside triphosphate (R00331, EC 2.7.4.6). Catalysed by nucleoside-diphosphate kinase: ndk (K0V07_08455).

ADP-LDmanHep biosynthesis, sedoheptulose-7P => ADP-LDmanHep (module M00064, complete in this genome):
Step 1: Sedoheptulose 7-phosphate <=> D-glycero-beta-D-manno-Heptose 7-phosphate (R05645, EC 5.3.1.28). Catalysed by D-sedoheptulose 7-phosphate isomerase: K0V07_03600.
Step 2: D-glycero-beta-D-manno-Heptose 7-phosphate <=> D-glycero-beta-D-manno-Heptose 1,7-bisphosphate. Reaction R05646.
Step 3: D-glycero-beta-D-manno-Heptose 1,7-bisphosphate <=> D-glycero-beta-D-manno-Heptose 1-phosphate. D-glycero-beta-D-manno-Heptose 1,7-bisphosphate + H2O <=> D-glycero-beta-D-manno-Heptose 1-phosphate + Orthophosphate (R05647, EC 3.1.3.82). Catalysed by D-glycero-D-manno-heptose 1,7-bisphosphate phosphatase: K0V07_00525.
Step 4: D-glycero-beta-D-manno-Heptose 1-phosphate <=> ADP-D-glycero-beta-D-manno-heptose. Reaction R05644.
Step 5: ADP-D-glycero-beta-D-manno-heptose <=> ADP-L-glycero-beta-D-manno-heptose (R05176, EC 5.1.3.20). Catalysed by ADP-L-glycero-D-manno-heptose 6-epimerase: rfaD (K0V07_02855).

Cysteine biosynthesis, serine => cysteine (module M00021, complete in this genome):
Step 1: L-Serine <=> O-Acetyl-L-serine. L-Serine + Acetyl-CoA <=> O-Acetyl-L-serine + CoA (R00586, EC 2.3.1.30). Catalysed by serine O-acetyltransferase: cysE (K0V07_01440), K0V07_03670.
Step 2: O-Acetyl-L-serine + Hydrogen sulfide <=> L-Cysteine. O-Acetyl-L-serine + Hydrogen sulfide <=> L-Cysteine + Acetate (R00897, EC 2.5.1.47). Catalysed by cysteine synthase: cysK (K0V07_07010), cysK (K0V07_14410).

Proline biosynthesis, glutamate => proline (module M00015, complete in this genome):
Step 1: L-Glutamate <=> L-Glutamyl 5-phosphate. ATP + L-Glutamate <=> ADP + L-Glutamyl 5-phosphate (R00239, EC 2.7.2.11). Catalysed by glutamate 5-kinase: proB (K0V07_03070).
Step 2: L-Glutamyl 5-phosphate <=> L-Glutamate 5-semialdehyde. Reaction R03313.
Step 3: L-Glutamate 5-semialdehyde <=> (S)-1-Pyrroline-5-carboxylate. L-Glutamate 5-semialdehyde <=> (S)-1-Pyrroline-5-carboxylate + H2O (R03314). Non-enzymatic.
Step 4: (S)-1-Pyrroline-5-carboxylate <=> L-Proline. L-Proline + NADP+ <=> (S)-1-Pyrroline-5-carboxylate + NADPH + H+ (R01251, EC 1.5.1.2). Catalysed by pyrroline-5-carboxylate reductase: proC (K0V07_02850).

Assimilatory sulfate reduction, sulfate => H2S (module M00176, complete in this genome):
Step 1: Sulfate <=> Adenylyl sulfate. ATP + Sulfate <=> Diphosphate + Adenylyl sulfate (R00529, EC 2.7.7.4). Catalysed by sulfate adenylyltransferase subunit 2: cysD (K0V07_00145).
Step 2: Adenylyl sulfate <=> 3'-Phosphoadenylyl sulfate. ATP + Adenylyl sulfate <=> ADP + 3'-Phosphoadenylyl sulfate (R00509, EC 2.7.1.25). Catalysed by adenylylsulfate kinase: cysC (K0V07_00150).
Step 3: 3'-Phosphoadenylyl sulfate <=> Sulfite. Reaction R02021.
Step 4: Sulfite <=> Hydrogen sulfide. Reaction R00858 or R00859.

Phosphate acetyltransferase-acetate kinase pathway, acetyl-CoA => acetate (module M00579, complete in this genome):
Step 1: Acetyl-CoA <=> Acetyl phosphate. Acetyl-CoA + Orthophosphate <=> CoA + Acetyl phosphate (R00230, EC 2.3.1.8). Catalysed by phosphate acetyltransferase: K0V07_00810; putative phosphotransacetylase: K0V07_15125.
Step 2: Acetyl phosphate <=> Acetate. ATP + Acetate <=> ADP + Acetyl phosphate (R00315, EC 2.7.2.1). Catalysed by acetate kinase: K0V07_15110.

UDP-GlcNAc biosynthesis, prokaryotes, Fru-6P => UDP-GlcNAc (module M00909, complete in this genome):
Step 1: D-Fructose 6-phosphate <=> D-Glucosamine 6-phosphate. L-Glutamine + D-Fructose 6-phosphate <=> L-Glutamate + D-Glucosamine 6-phosphate (R00768, EC 2.6.1.16). Catalysed by glutamine---fructose-6-phosphate transaminase (isomerizing): glmS (K0V07_03345).
Step 2: D-Glucosamine 6-phosphate <=> alpha-D-Glucosamine 1-phosphate. alpha-D-Glucosamine 1-phosphate <=> D-Glucosamine 6-phosphate (R02060, EC 5.4.2.10). Catalysed by phosphoglucosamine mutase: glmM (K0V07_00355).
Step 3: alpha-D-Glucosamine 1-phosphate <=> N-Acetyl-alpha-D-glucosamine 1-phosphate. Reaction R05332.
Step 4: N-Acetyl-alpha-D-glucosamine 1-phosphate <=> UDP-N-acetyl-alpha-D-glucosamine. Reaction R00416.

Pentose phosphate pathway (Pentose phosphate cycle) (module M00004, partly present):
Step 1: beta-D-Glucose 6-phosphate <=> D-Glucono-1,5-lactone 6-phosphate. beta-D-Glucose 6-phosphate + NADP+ <=> D-Glucono-1,5-lactone 6-phosphate + NADPH + H+ (R02736, EC 1.1.1.363, 1.1.1.49). Catalysed by glucose-6-phosphate 1-dehydrogenase: zwf (K0V07_01790). Alternatively: beta-D-Glucose 6-phosphate + NAD+ <=> D-Glucono-1,5-lactone 6-phosphate + NADH + H+ (R10907, EC 1.1.1.363). Catalysed by glucose-6-phosphate 1-dehydrogenase: zwf.
Step 2: D-Glucono-1,5-lactone 6-phosphate <=> 6-Phospho-D-gluconate. Reaction R02035.
Step 3: 6-Phospho-D-gluconate <=> D-Ribulose 5-phosphate. 6-Phospho-D-gluconate + NADP+ <=> D-Ribulose 5-phosphate + CO2 + NADPH + H+ (R01528, EC 1.1.1.44). Catalysed by 6-phosphogluconate dehydrogenase: gndA (K0V07_03935), gnd (K0V07_03940). Alternatively: 6-Phospho-D-gluconate + NAD+ <=> D-Ribulose 5-phosphate + CO2 + NADH + H+ (R10221, EC 1.1.1.343). Catalysed by 6-phosphogluconate dehydrogenase: gndA, gnd.
Step 4: D-Ribulose 5-phosphate <=> D-Xylulose 5-phosphate. Reaction R01529 (rpe), as in step 4 of module M00007.
Step 5: From the product of step 3: D-Ribulose 5-phosphate <=> D-Ribose 5-phosphate. Reaction R01056 (rpiB), as in step 5 of module M00007.
Step 6: D-Ribose 5-phosphate + D-Xylulose 5-phosphate <=> Sedoheptulose 7-phosphate + D-Glyceraldehyde 3-phosphate. Reaction R01641 (tkt), as in step 3 of module M00007.
Step 7: Sedoheptulose 7-phosphate + D-Glyceraldehyde 3-phosphate <=> D-Erythrose 4-phosphate + D-Fructose 6-phosphate. Reaction R08575 (tal), as in step 2 of module M00007.
Step 8: D-Erythrose 4-phosphate + D-Xylulose 5-phosphate <=> D-Fructose 6-phosphate + D-Glyceraldehyde 3-phosphate. Reaction R01067 (tkt), as in step 1 of module M00007.
Step 9: D-Fructose 6-phosphate <=> alpha-D-Glucose 6-phosphate. Reaction R13199 (K0V07_06110), as in step 2 of module M00001.
Step 10: alpha-D-Glucose 6-phosphate <=> beta-D-Glucose 6-phosphate (R02739, EC 5.3.1.9). Catalysed by glucose-6-phosphate isomerase: K0V07_06110.

Reductive citrate cycle (Arnon-Buchanan cycle) (module M00173, partly present):
Step 1: Acetyl-CoA <=> Pyruvate. Reaction R01196 (nifJ), as in the alternative to steps 1-3 of module M00307. Alternatively: Reaction R10866 (nifJ), as in the alternative to steps 1-3 of module M00307.
Step 2: Pyruvate <=> Phosphoenolpyruvate. ATP + Pyruvate + Orthophosphate <=> AMP + Phosphoenolpyruvate + Diphosphate (R00206, EC 2.7.9.1). Catalysed by pyruvate, orthophosphate dikinase: ppdK (K0V07_07575).
Step 3: Phosphoenolpyruvate <=> Oxaloacetate. Reaction R00345.
- Alternative to steps 2-3: Pyruvate <=> Oxaloacetate. ATP + Pyruvate + HCO3- <=> ADP + Orthophosphate + Oxaloacetate (R00344, EC 6.4.1.1). Catalysed by pyruvate carboxylase subunit B: K0V07_15845.
Step 4: Oxaloacetate <=> (S)-Malate. Reaction R00342 (K0V07_16180), as in step 10 of module M00009.
Step 5: (S)-Malate <=> Fumarate. Reaction R01082 (K0V07_07685, K0V07_10605), as in step 9 of module M00009.
Step 6: Fumarate <=> Succinate. Reaction R02164 (K0V07_10495, K0V07_10500, K0V07_10490), as in step 8 of module M00009.
Step 7: Succinate <=> Succinyl-CoA. Reaction R00405 (sucD, sucC), as in step 7 of module M00009.
Step 8: Succinyl-CoA <=> 2-Oxoglutarate. Reaction R01197.
Step 9: 2-Oxoglutarate <=> Isocitrate. Reaction R00267 (icd), as in step 3 of module M00009.
Step 10: Isocitrate <=> cis-Aconitate. Reaction R01900 (acnA), as in step 2 of module M00009.
Step 11: cis-Aconitate <=> Citrate. Reaction R01325 (acnA), as in step 2 of module M00009.
Step 12: Citrate <=> (3S)-Citryl-CoA. Reaction R01322.
Step 13: (3S)-Citryl-CoA <=> Oxaloacetate + Acetyl-CoA. Reaction R00354.

Histidine biosynthesis, PRPP => histidine (module M00026, partly present):
Step 1: 5-Phospho-alpha-D-ribose 1-diphosphate <=> 1-(5-Phospho-D-ribosyl)-ATP. 1-(5-Phospho-D-ribosyl)-ATP + Diphosphate <=> ATP + 5-Phospho-alpha-D-ribose 1-diphosphate (R01071, EC 2.4.2.17). Catalysed by ATP phosphoribosyltransferase: hisG (K0V07_03425).
Step 2: 1-(5-Phospho-D-ribosyl)-ATP <=> Phosphoribosyl-AMP. Reaction R04035.
Step 3: Phosphoribosyl-AMP <=> 5-(5-Phospho-D-ribosylaminoformimino)-1-(5-phosphoribosyl)-imidazole-4-carboxamide. Reaction R04037.
Step 4: 5-(5-Phospho-D-ribosylaminoformimino)-1-(5-phosphoribosyl)-imidazole-4-carboxamide <=> N-(5'-Phospho-D-1'-ribulosylformimino)-5-amino-1-(5''-phospho-D-ribosyl)-4-imidazolecarboxamide (R04640, EC 5.3.1.16). Catalysed by phosphoribosylformimino-5-aminoimidazole carboxamide ribotide isomerase: hisA (K0V07_01285).
Step 5: N-(5'-Phospho-D-1'-ribulosylformimino)-5-amino-1-(5''-phospho-D-ribosyl)-4-imidazolecarboxamide <=> D-erythro-1-(Imidazol-4-yl)glycerol 3-phosphate. N-(5'-Phospho-D-1'-ribulosylformimino)-5-amino-1-(5''-phospho-D-ribosyl)-4-imidazolecarboxamide + L-Glutamine <=> D-erythro-1-(Imidazol-4-yl)glycerol 3-phosphate + 1-(5'-Phosphoribosyl)-5-amino-4-imidazolecarboxamide + L-Glutamate (R04558, EC 4.3.2.10). Catalysed by imidazole glycerol-phosphate synthase subunit HisF: hisF (K0V07_06005); imidazole glycerol-phosphate synthase subunit HisH: hisH (K0V07_10145).
Step 6: D-erythro-1-(Imidazol-4-yl)glycerol 3-phosphate <=> 3-(Imidazol-4-yl)-2-oxopropyl phosphate. D-erythro-1-(Imidazol-4-yl)glycerol 3-phosphate <=> 3-(Imidazol-4-yl)-2-oxopropyl phosphate + H2O (R03457, EC 4.2.1.19). Catalysed by imidazoleglycerol-phosphate dehydratase: hisB (K0V07_16230).
Step 7: 3-(Imidazol-4-yl)-2-oxopropyl phosphate <=> L-Histidinol phosphate. L-Histidinol phosphate + 2-Oxoglutarate <=> 3-(Imidazol-4-yl)-2-oxopropyl phosphate + L-Glutamate (R03243, EC 2.6.1.9). Catalysed by histidinol-phosphate aminotransferase: hisC (K0V07_04935), hisC (K0V07_16235).
Step 8: L-Histidinol phosphate <=> L-Histidinol. L-Histidinol phosphate + H2O <=> L-Histidinol + Orthophosphate (R03013, EC 3.1.3.15). Catalysed by histidinol-phosphatase: hisN (K0V07_12905).
Step 9: L-Histidinol <=> L-Histidinal. L-Histidinol + NAD+ <=> L-Histidinal + NADH + H+ (R03012, EC 1.1.1.23). Catalysed by histidinol dehydrogenase: hisD (K0V07_16240).
Step 10: L-Histidinal <=> L-Histidine. L-Histidinal + H2O + NAD+ <=> L-Histidine + NADH + H+ (R01163, EC 1.1.1.23). Catalysed by histidinol dehydrogenase: hisD.

Heme biosynthesis, bacteria, glutamyl-tRNA => coproporphyrin III => heme (module M00926, partly present):
Step 1: L-Glutamyl-tRNA(Glu) <=> (S)-4-Amino-5-oxopentanoate. Reaction R04109 (hemA), as in step 2 of module M00121.
Step 2: (S)-4-Amino-5-oxopentanoate <=> 5-Aminolevulinate. Reaction R02272 (hemL), as in step 3 of module M00121.
Step 3: 5-Aminolevulinate <=> Porphobilinogen. Reaction R00036 (hemB), as in step 4 of module M00121.
Step 4: Porphobilinogen <=> Hydroxymethylbilane. Reaction R00084 (hemC), as in step 5 of module M00121.
Step 5: Hydroxymethylbilane <=> Uroporphyrinogen III. Reaction R03165 (cobA), as in step 6 of module M00121.
Step 6: Uroporphyrinogen III <=> Coproporphyrinogen III. Reaction R03197 (hemE), as in step 7 of module M00121.
Step 7: Coproporphyrinogen III <=> Coproporphyrin III. Coproporphyrinogen III + 3 Oxygen <=> Coproporphyrin III + 3 Hydrogen peroxide (R04178, EC 1.3.3.15). Catalysed by protoporphyrinogen/coproporphyrinogen III oxidase: hemG.
Step 8: Coproporphyrin III <=> Fe-coproporphyrin III. Fe-coproporphyrin III + 2 H+ <=> Coproporphyrin III + Fe2+ (R11329, EC 4.99.1.9). Catalysed by protoporphyrin/coproporphyrin ferrochelatase: hemH.
Step 9: Fe-coproporphyrin III <=> Heme. Reaction R11522.

Gluconeogenesis, oxaloacetate => fructose-6P (module M00003, partly present):
Step 1: Oxaloacetate <=> Phosphoenolpyruvate. GTP + Oxaloacetate <=> GDP + Phosphoenolpyruvate + CO2 (R00431, EC 4.1.1.32). Catalysed by phosphoenolpyruvate carboxykinase (GTP): K0V07_10315. Alternatively: ITP + Oxaloacetate <=> IDP + Phosphoenolpyruvate + CO2 (R00726, EC 4.1.1.32). Catalysed by phosphoenolpyruvate carboxykinase (GTP): K0V07_10315.
Step 2: Phosphoenolpyruvate <=> 2-Phospho-D-glycerate. Reaction R00658 (eno), as in step 9 of module M00001.
Step 3: 2-Phospho-D-glycerate <=> 3-Phospho-D-glycerate. Reaction R01518 (gpmA, K0V07_09410), as in step 8 of module M00001.
Step 4: 3-Phospho-D-glycerate <=> 3-Phospho-D-glyceroyl phosphate. Reaction R01512.
Step 5: 3-Phospho-D-glyceroyl phosphate <=> D-Glyceraldehyde 3-phosphate. Reaction R01061 (gap), as in step 6 of module M00001.
Step 6: D-Glyceraldehyde 3-phosphate <=> Glycerone phosphate. Reaction R01015 (tpiA), as in step 5 of module M00001.
Step 7: Glycerone phosphate + D-Glyceraldehyde 3-phosphate <=> D-Fructose 1,6-bisphosphate. Reaction R01068 (K0V07_08365, fbaA, K0V07_11780), as in step 4 of module M00001.
Step 8: D-Fructose 1,6-bisphosphate <=> D-Fructose 6-phosphate. Reaction R00762.

C5 isoprenoid biosynthesis, non-mevalonate pathway (module M00096, partly present):
Step 1: D-Glyceraldehyde 3-phosphate + Pyruvate <=> 1-Deoxy-D-xylulose 5-phosphate. Pyruvate + D-Glyceraldehyde 3-phosphate <=> 1-Deoxy-D-xylulose 5-phosphate + CO2 (R05636, EC 2.2.1.7). Catalysed by 1-deoxy-D-xylulose-5-phosphate synthase: dxs (K0V07_02070).
Step 2: 1-Deoxy-D-xylulose 5-phosphate <=> 2-C-Methyl-D-erythritol 4-phosphate. 2-C-Methyl-D-erythritol 4-phosphate + NADP+ <=> 1-Deoxy-D-xylulose 5-phosphate + NADPH + H+ (R05688, EC 1.1.1.267). Catalysed by 1-deoxy-D-xylulose-5-phosphate reductoisomerase: dxr (K0V07_05505).
Step 3: 2-C-Methyl-D-erythritol 4-phosphate <=> 4-(Cytidine 5'-diphospho)-2-C-methyl-D-erythritol. 2-C-Methyl-D-erythritol 4-phosphate + CTP <=> 4-(Cytidine 5'-diphospho)-2-C-methyl-D-erythritol + Diphosphate (R05633, EC 2.7.7.60). Catalysed by 2-C-methyl-D-erythritol 4-phosphate cytidylyltransferase: ispD (K0V07_01400).
Step 4: 4-(Cytidine 5'-diphospho)-2-C-methyl-D-erythritol <=> 2-Phospho-4-(cytidine 5'-diphospho)-2-C-methyl-D-erythritol. 4-(Cytidine 5'-diphospho)-2-C-methyl-D-erythritol + ATP <=> 2-Phospho-4-(cytidine 5'-diphospho)-2-C-methyl-D-erythritol + ADP (R05634, EC 2.7.1.148). Catalysed by 4-diphosphocytidyl-2-C-methyl-D-erythritol kinase: ispE (K0V07_01390).
Step 5: 2-Phospho-4-(cytidine 5'-diphospho)-2-C-methyl-D-erythritol <=> 2-C-Methyl-D-erythritol 2,4-cyclodiphosphate. 2-Phospho-4-(cytidine 5'-diphospho)-2-C-methyl-D-erythritol <=> 2-C-Methyl-D-erythritol 2,4-cyclodiphosphate + CMP (R05637, EC 4.6.1.12). Catalysed by 2-C-methyl-D-erythritol 2,4-cyclodiphosphate synthase: ispF (K0V07_01405).
Step 6: 2-C-Methyl-D-erythritol 2,4-cyclodiphosphate <=> 1-Hydroxy-2-methyl-2-butenyl 4-diphosphate. 2-C-Methyl-D-erythritol 2,4-cyclodiphosphate + 2 Reduced ferredoxin <=> 1-Hydroxy-2-methyl-2-butenyl 4-diphosphate + H2O + 2 Oxidized ferredoxin (R08689, EC 1.17.7.1). Catalysed by (E)-4-hydroxy-3-methylbut-2-enyl-diphosphate synthase: ispG (K0V07_05495). Alternatively: 1-Hydroxy-2-methyl-2-butenyl 4-diphosphate + H2O + Oxidized flavodoxin <=> 2-C-Methyl-D-erythritol 2,4-cyclodiphosphate + Reduced flavodoxin (R10859, EC 1.17.7.3). Catalysed by (E)-4-hydroxy-3-methylbut-2-enyl-diphosphate synthase: ispG.
Step 7: 1-Hydroxy-2-methyl-2-butenyl 4-diphosphate <=> Isopentenyl diphosphate. Reaction R05884.
Step 8: Isopentenyl diphosphate <=> Dimethylallyl diphosphate. Reaction R01123.

De novo pyrimidine biosynthesis, glutamine (+ PRPP) => UMP (module M00051, partly present):
Step 1: L-Glutamine <=> Carbamoyl phosphate. 2 ATP + L-Glutamine + HCO3- + H2O <=> 2 ADP + Orthophosphate + L-Glutamate + Carbamoyl phosphate (R00575, EC 6.3.5.5). Catalysed by carbamoyl-phosphate synthase large subunit: carB (K0V07_01355); carbamoyl-phosphate synthase small subunit: carA (K0V07_06700).
Step 2: Carbamoyl phosphate <=> N-Carbamoyl-L-aspartate. Reaction R01397.
Step 3: N-Carbamoyl-L-aspartate <=> (S)-Dihydroorotate. (S)-Dihydroorotate + H2O <=> N-Carbamoyl-L-aspartate (R01993, EC 3.5.2.3). Catalysed by dihydroorotase: K0V07_07715.
Step 4: (S)-Dihydroorotate <=> Orotate. (S)-Dihydroorotate + Fumarate <=> Orotate + Succinate (R01867, EC 1.3.98.1). Catalysed by dihydroorotate dehydrogenase (fumarate): K0V07_00720.
Step 5: Orotate + 5-Phospho-alpha-D-ribose 1-diphosphate <=> Orotidine 5'-phosphate. Orotidine 5'-phosphate + Diphosphate <=> Orotate + 5-Phospho-alpha-D-ribose 1-diphosphate (R01870, EC 2.4.2.10). Catalysed by orotate phosphoribosyltransferase: pyrE (K0V07_02825).
Step 6: Orotidine 5'-phosphate <=> UMP. Orotidine 5'-phosphate <=> UMP + CO2 (R00965, EC 4.1.1.23). Catalysed by orotidine-5'-phosphate decarboxylase: pyrF (K0V07_01395).

KDO2-lipid A biosynthesis, Raetz pathway, LpxL-LpxM type (module M00060, partly present):
Step 1: UDP-N-acetyl-alpha-D-glucosamine <=> UDP-3-O-(3-hydroxytetradecanoyl)-N-acetylglucosamine. (3R)-3-Hydroxytetradecanoyl-[acyl-carrier protein] + UDP-N-acetyl-alpha-D-glucosamine <=> Acyl-carrier protein + UDP-3-O-(3-hydroxytetradecanoyl)-N-acetylglucosamine (R04567, EC 2.3.1.129). Catalysed by UDP-N-acetylglucosamine acyltransferase: lpxA (K0V07_00475), lpxA (K0V07_05095).
Step 2: UDP-3-O-(3-hydroxytetradecanoyl)-N-acetylglucosamine <=> UDP-3-O-(3-hydroxytetradecanoyl)-D-glucosamine. Reaction R04587.
Step 3: UDP-3-O-(3-hydroxytetradecanoyl)-D-glucosamine <=> UDP-2,3-bis(3-hydroxytetradecanoyl)glucosamine. UDP-3-O-(3-hydroxytetradecanoyl)-D-glucosamine + (3R)-3-Hydroxytetradecanoyl-[acyl-carrier protein] <=> UDP-2,3-bis(3-hydroxytetradecanoyl)glucosamine + Acyl-carrier protein (R04550, EC 2.3.1.191). Catalysed by UDP-3-O-[3-hydroxymyristoyl] glucosamine N-acyltransferase: lpxD (K0V07_01965).
Step 4: UDP-2,3-bis(3-hydroxytetradecanoyl)glucosamine <=> Lipid X. UDP-2,3-bis(3-hydroxytetradecanoyl)glucosamine + H2O <=> UMP + Lipid X (R04549, EC 3.6.1.54). Catalysed by UDP-2,3-diacylglucosamine hydrolase: lpxI (K0V07_10375).
Step 5: UDP-2,3-bis(3-hydroxytetradecanoyl)glucosamine + Lipid X <=> Lipid A disaccharide. UDP-2,3-bis(3-hydroxytetradecanoyl)glucosamine + Lipid X <=> UDP + Lipid A disaccharide (R04606, EC 2.4.1.182). Catalysed by lipid-A-disaccharide synthase: lpxB (K0V07_11720).
Step 6: Lipid A disaccharide <=> 2,3,2'3'-Tetrakis(3-hydroxytetradecanoyl)-D-glucosaminyl-1,6-beta-D-glucosamine 1,4'-bisphosphate. ATP + Lipid A disaccharide <=> ADP + 2,3,2'3'-Tetrakis(3-hydroxytetradecanoyl)-D-glucosaminyl-1,6-beta-D-glucosamine 1,4'-bisphosphate (R04657, EC 2.7.1.130). Catalysed by tetraacyldisaccharide 4'-kinase: lpxK (K0V07_06305).
Step 7: 2,3,2'3'-Tetrakis(3-hydroxytetradecanoyl)-D-glucosaminyl-1,6-beta-D-glucosamine 1,4'-bisphosphate <=> 3-Deoxy-D-manno-octulosonyl-lipid IV(A). Reaction R04658.
Step 8: 3-Deoxy-D-manno-octulosonyl-lipid IV(A) <=> KDO2-lipid IVA. Reaction R05074.
Step 9: KDO2-lipid IVA <=> Lauroyl-KDO2-lipid IV(A). Reaction R05146.
Step 10: Lauroyl-KDO2-lipid IV(A) <=> KDO2-lipid A. Reaction R05075.

Menaquinone biosynthesis, chorismate (+ polyprenyl-PP) => menaquinol (module M00116, partly present):
Step 1: Chorismate <=> Isochorismate (R01717, EC 5.4.4.2). Catalysed by menaquinone-specific isochorismate synthase: K0V07_02675.
Step 2: Isochorismate <=> 2-Succinyl-5-enolpyruvyl-6-hydroxy-3-cyclohexene-1-carboxylate. Isochorismate + 2-Oxoglutarate <=> 2-Succinyl-5-enolpyruvyl-6-hydroxy-3-cyclohexene-1-carboxylate + CO2 (R08165, EC 2.2.1.9). Catalysed by 2-succinyl-5-enolpyruvyl-6-hydroxy-3-cyclohexene-1-carboxylate synthase: menD (K0V07_02670).
Step 3: 2-Succinyl-5-enolpyruvyl-6-hydroxy-3-cyclohexene-1-carboxylate <=> (1R,6R)-6-Hydroxy-2-succinylcyclohexa-2,4-diene-1-carboxylate. Reaction R08166.
Step 4: (1R,6R)-6-Hydroxy-2-succinylcyclohexa-2,4-diene-1-carboxylate <=> 2-Succinylbenzoate. 2-Succinylbenzoate + H2O <=> (1R,6R)-6-Hydroxy-2-succinylcyclohexa-2,4-diene-1-carboxylate (R04031, EC 4.2.1.113). Catalysed by o-succinylbenzoate synthase: menC (K0V07_03735).
Step 5: 2-Succinylbenzoate <=> 2-Succinylbenzoyl-CoA. Reaction R04030.
Step 6: 2-Succinylbenzoyl-CoA <=> 1,4-Dihydroxy-2-naphthoyl-CoA. 2-Succinylbenzoyl-CoA <=> 1,4-Dihydroxy-2-naphthoyl-CoA + H2O (R07263, EC 4.1.3.36). Catalysed by naphthoate synthase: menB (K0V07_02665).
Step 7: 1,4-Dihydroxy-2-naphthoyl-CoA <=> 1,4-Dihydroxy-2-naphthoate. Reaction R07262.
Step 8: 1,4-Dihydroxy-2-naphthoate + all-trans-Polyprenyl diphosphate <=> Demethylmenaquinol. Reaction R10757.
Step 9: Demethylmenaquinol <=> Menaquinol. Demethylmenaquinol + S-Adenosyl-L-methionine <=> Menaquinol + S-Adenosyl-L-homocysteine (R09736, EC 2.1.1.163). Catalysed by demethylmenaquinone methyltransferase / 2-methoxy-6-polyprenyl-1,4-benzoquinol methylase: ubiE (K0V07_09095).

Guanine ribonucleotide biosynthesis, IMP => GDP,GTP (module M00050, partly present):
Step 1: IMP <=> Xanthosine 5'-phosphate. Reaction R01130.
Step 2: Xanthosine 5'-phosphate <=> GMP. ATP + Xanthosine 5'-phosphate + Ammonia <=> AMP + Diphosphate + GMP (R01230, EC 6.3.5.2). Catalysed by GMP synthase (glutamine-hydrolysing): guaA (K0V07_16250). Alternatively: ATP + Xanthosine 5'-phosphate + L-Glutamine + H2O <=> AMP + Diphosphate + GMP + L-Glutamate (R01231, EC 6.3.5.2). Catalysed by GMP synthase (glutamine-hydrolysing): guaA.
Step 3: GMP <=> GDP. ATP + GMP <=> ADP + GDP (R00332, EC 2.7.4.8). Catalysed by guanylate kinase: gmk (K0V07_03920).
Step 4: GDP <=> GTP. ATP + GDP <=> ADP + GTP (R00330, EC 2.7.4.6). Catalysed by nucleoside-diphosphate kinase: ndk.

Deoxyribonucleotide biosynthesis, ADP/GDP/CDP/UDP => dATP/dGTP/dCTP/dUTP (module M00053, partly present):
Step 1: ADP <=> dADP. Reaction R02017.
Step 2: dADP <=> dATP. ATP + dADP <=> ADP + dATP (R01137, EC 2.7.4.6). Catalysed by nucleoside-diphosphate kinase: ndk.
Step 3: New starting compound: GDP <=> dGDP. Reaction R02019.
Step 4: dGDP <=> dGTP. ATP + dGDP <=> ADP + dGTP (R01857, EC 2.7.4.6). Catalysed by nucleoside-diphosphate kinase: ndk.
Step 5: New starting compound: CDP <=> dCDP. Reaction R02024.
Step 6: dCDP <=> dCTP. ATP + dCDP <=> ADP + dCTP (R02326, EC 2.7.4.6). Catalysed by nucleoside-diphosphate kinase: ndk.
Step 7: New starting compound: UDP <=> dUDP. Reaction R02018.
Step 8: dUDP <=> dUTP. ATP + dUDP <=> ADP + dUTP (R02331, EC 2.7.4.6). Catalysed by nucleoside-diphosphate kinase: ndk.

NAD biosynthesis, aspartate => quinolinate => NAD (module M00115, partly present):
Step 1: L-Aspartate <=> Iminoaspartate. L-Aspartate + Oxygen <=> Iminoaspartate + Hydrogen peroxide (R00481, EC 1.4.3.16). Catalysed by L-aspartate oxidase: nadB (K0V07_05825).
Step 2: Iminoaspartate <=> Quinolinate. Quinolinate + 2 H2O + Orthophosphate <=> Iminoaspartate + Glycerone phosphate (R04292, EC 2.5.1.72). Catalysed by quinolinate synthase: nadA (K0V07_10450).
Step 3: Quinolinate <=> Nicotinate D-ribonucleotide. Nicotinate D-ribonucleotide + Diphosphate + CO2 <=> Quinolinate + 5-Phospho-alpha-D-ribose 1-diphosphate (R03348, EC 2.4.2.19). Catalysed by nicotinate-nucleotide pyrophosphorylase (carboxylating): nadC (K0V07_04795).
Step 4: Nicotinate D-ribonucleotide <=> Deamino-NAD+. ATP + Nicotinate D-ribonucleotide <=> Diphosphate + Deamino-NAD+ (R03005, EC 2.7.7.18). Catalysed by nicotinate-nucleotide adenylyltransferase: nadD (K0V07_01805).
Step 5: Deamino-NAD+ <=> NAD+. Reaction R00189 or R00257.

Ornithine-ammonia cycle (module M00978, partly present):
Step 1: Ammonia <=> L-Glutamine. ATP + L-Glutamate + Ammonia <=> ADP + Orthophosphate + L-Glutamine (R00253, EC 6.3.1.2). Catalysed by glutamine synthetase: K0V07_08740, glnA (K0V07_12600).
Step 2: L-Glutamine <=> Carbamoyl phosphate. Reaction R00575 (carB, carA), as in step 1 of module M00051.
Step 3: Carbamoyl phosphate <=> L-Citrulline. Carbamoyl phosphate + L-Ornithine <=> Orthophosphate + L-Citrulline (R01398, EC 2.1.3.3). Catalysed by ornithine carbamoyltransferase: argF (K0V07_05945).
Step 4: L-Citrulline <=> N-(L-Arginino)succinate. Reaction R01954.
Step 5: N-(L-Arginino)succinate <=> L-Arginine. N-(L-Arginino)succinate <=> Fumarate + L-Arginine (R01086, EC 4.3.2.1). Catalysed by argininosuccinate lyase: argH (K0V07_01320).
Step 6: L-Arginine <=> CO2 + Ammonia. Reaction R13308.

GABA (gamma-Aminobutyrate) shunt (module M00027, partly present):
Step 1: L-Glutamate <=> 4-Aminobutanoate. L-Glutamate <=> 4-Aminobutanoate + CO2 (R00261, EC 4.1.1.15). Catalysed by glutamate decarboxylase: K0V07_01955.
Step 2: 4-Aminobutanoate <=> Succinate semialdehyde. Reaction R01648 or R10178.
Step 3: Succinate semialdehyde <=> Succinate. Succinate semialdehyde + NAD+ + H2O <=> Succinate + NADH + H+ (R00713, EC 1.2.1.16). Catalysed by succinate-semialdehyde dehydrogenase / glutarate-semialdehyde dehydrogenase: K0V07_06675. Alternatively: Succinate semialdehyde + NADP+ + H2O <=> Succinate + NADPH + H+ (R00714, EC 1.2.1.16, 1.2.1.79). Catalysed by succinate-semialdehyde dehydrogenase / glutarate-semialdehyde dehydrogenase: K0V07_06675.

C10-C20 isoprenoid biosynthesis, bacteria (module M00364, partly present):
Step 1: Dimethylallyl diphosphate + Isopentenyl diphosphate <=> Geranyl diphosphate. Dimethylallyl diphosphate + Isopentenyl diphosphate <=> Diphosphate + Geranyl diphosphate (R01658, EC 2.5.1.1). Catalysed by geranylgeranyl diphosphate synthase, type II: K0V07_10775.
Step 2: Geranyl diphosphate + Isopentenyl diphosphate <=> trans,trans-Farnesyl diphosphate. Geranyl diphosphate + Isopentenyl diphosphate <=> Diphosphate + trans,trans-Farnesyl diphosphate (R02003, EC 2.5.1.10). Catalysed by geranylgeranyl diphosphate synthase, type II: K0V07_10775.
Step 3: trans,trans-Farnesyl diphosphate + Isopentenyl diphosphate <=> Geranylgeranyl diphosphate. trans,trans-Farnesyl diphosphate + Isopentenyl diphosphate <=> Diphosphate + Geranylgeranyl diphosphate (R02061, EC 2.5.1.29). Catalysed by geranylgeranyl diphosphate synthase, type II: K0V07_10775.

Methionine degradation (module M00035, partly present):
Step 1: L-Methionine <=> S-Adenosyl-L-methionine. Orthophosphate + Diphosphate + S-Adenosyl-L-methionine <=> ATP + L-Methionine + H2O (R00177, EC 2.5.1.6). Catalysed by S-adenosylmethionine synthetase: metK (K0V07_10335).
Step 2: S-Adenosyl-L-methionine <=> S-Adenosyl-L-homocysteine. S-Adenosyl-L-methionine + DNA cytosine <=> S-Adenosyl-L-homocysteine + 5-Methylcytosine in DNA (R04858, EC 2.1.1.37). Catalysed by DNA (cytosine-5)-methyltransferase 1: dcm (K0V07_03125), K0V07_09780.
Step 3: S-Adenosyl-L-homocysteine <=> L-Homocysteine. S-Adenosyl-L-homocysteine + H2O <=> Adenosine + L-Homocysteine (R00192, EC 3.13.2.1). Catalysed by adenosylhomocysteinase: ahcY (K0V07_10340).
Step 4: L-Serine + L-Homocysteine <=> L-Cystathionine. Reaction R01290.

Pyrimidine ribonucleotide biosynthesis, UMP => UDP/UTP,CDP/CTP (module M00052, partly present):
Step 1: UMP <=> UDP. ATP + UMP <=> ADP + UDP (R00158, EC 2.7.4.22). Catalysed by uridylate kinase: pyrH (K0V07_03055).
Step 2: UDP <=> UTP. ATP + UDP <=> ADP + UTP (R00156, EC 2.7.4.6). Catalysed by nucleoside-diphosphate kinase: ndk.
Step 3: UTP <=> CTP. Reaction R00571 or R00573.
Step 4: CTP <=> CDP. ATP + CDP <=> ADP + CTP (R00570, EC 2.7.4.6). Catalysed by nucleoside-diphosphate kinase: ndk.

Glucuronate degradation, glucuronate => pyruvate + glyceraldehyde-3P (module M00061, partly present):
Step 1: D-Glucuronate <=> D-Fructuronate (R01482, EC 5.3.1.12). Catalysed by glucuronate isomerase: uxaC (K0V07_08515).
Step 2: D-Fructuronate <=> D-Mannonate. Reaction R02454.
Step 3: D-Mannonate <=> 2-Dehydro-3-deoxy-D-gluconate. D-Mannonate <=> 2-Dehydro-3-deoxy-D-gluconate + H2O (R05606, EC 4.2.1.8). Catalysed by mannonate dehydratase: uxuA (K0V07_12345).
Step 4: 2-Dehydro-3-deoxy-D-gluconate <=> 2-Dehydro-3-deoxy-6-phospho-D-gluconate. Reaction R01541.
Step 5: 2-Dehydro-3-deoxy-6-phospho-D-gluconate <=> Pyruvate + D-Glyceraldehyde 3-phosphate. 2-Dehydro-3-deoxy-6-phospho-D-gluconate <=> D-Glyceraldehyde 3-phosphate + Pyruvate (R05605, EC 4.1.2.14). Catalysed by 2-dehydro-3-deoxyphosphogluconate aldolase / (4S)-4-hydroxy-2-oxoglutarate aldolase: eda (K0V07_04780).

Biotin biosynthesis, pimeloyl-ACP/CoA => biotin (module M00123, partly present):
Step 1: Pimeloyl-[acyl-carrier protein] <=> 8-Amino-7-oxononanoate. Reaction R10124.
Step 2: New starting compound: Pimeloyl-CoA <=> 8-Amino-7-oxononanoate. Reaction R03210.
Step 3: 8-Amino-7-oxononanoate <=> 7,8-Diaminononanoate. S-Adenosyl-L-methionine + 8-Amino-7-oxononanoate <=> S-Adenosyl-4-methylthio-2-oxobutanoate + 7,8-Diaminononanoate (R03231, EC 2.6.1.62). Catalysed by adenosylmethionine---8-amino-7-oxononanoate aminotransferase: bioA (K0V07_10190).
Step 4: 7,8-Diaminononanoate <=> Dethiobiotin. ATP + 7,8-Diaminononanoate + CO2 <=> ADP + Orthophosphate + Dethiobiotin (R03182, EC 6.3.3.3). Catalysed by dethiobiotin synthetase: bioD (K0V07_10200).
